bin28.mdl (vicru93/Community-scale-metabolic-modelling-in-AD): Methane metabolism
Organism: an organism or community that the file does not name
6 reactions and 17 genes.
The model file names no subsystems; reactions are grouped by the subsystem or pathway that their identifiers have in BiGG, VMH, KEGG or MetaCyc, so a group may be only a fragment of its pathway.

- ATP + D-fructose-6-phosphate => ADP + H+ + D-fructose-1,6-bisphosphate in the cytosol. ATP:D-fructose-6-phosphate 1-phosphotransferase (EC 2.7.1.11), encoded by bin28.fa_assembly.RAST.CDS.1292 and bin28.fa_assembly.RAST.CDS.65_mRNA and bin28.fa_assembly.RAST.CDS.911_mRNA and bin28.fa_assembly.RAST.CDS.180 and bin28.fa_assembly.RAST.CDS.65 and bin28.fa_assembly.RAST.CDS.911 and bin28.fa_assembly.RAST.CDS.224_mRNA and bin28.fa_assembly.RAST.CDS.224 and bin28.fa_assembly.RAST.CDS.1292_mRNA and bin28.fa_assembly.RAST.CDS.180_mRNA.
- D-fructose-1,6-bisphosphate <=> Glycerone-phosphate + Glyceraldehyde3-phosphate in the cytosol. D-fructose-1,6-bisphosphate D-glyceraldehyde-3-phosphate-lyase (glycerone-phosphate-forming) (EC 4.1.2.13), encoded by bin28.fa_assembly.RAST.CDS.3697 and bin28.fa_assembly.RAST.CDS.3697_mRNA.
- 7,8-didemethyl-8-hydroxy-5-deazariboflavin + lactyl-(2)-diphospho-(5')-guanosine => H+ + GMP + 10-[(2S,3S,4R)-5-{[(1S)-1-carboxylatoethyl phosphonato]oxy}-2,3,4-trihydroxypentyl]-8-hydroxy- 2,4-dioxo-2H,3H,4H,10H-pyrimido[4,5-b]quinolin-3-ide in the cytosol. (2S)-lactyl-2-diphospho-5'-guanosine:7,8-didemethyl-8-hydroxy-5-deazariboflavin lactylphosphotransferase (EC 2.7.8.28), encoded by bin28.fa_assembly.RAST.CDS.32_mRNA and bin28.fa_assembly.RAST.CDS.31_mRNA and bin28.fa_assembly.RAST.CDS.31 and bin28.fa_assembly.RAST.CDS.32.
- L-Glutamate + GTP + 10-[(2S,3S,4R)-5-{[(1S)-1-carboxylatoethyl phosphonato]oxy}-2,3,4-trihydroxypentyl]-8-hydroxy- 2,4-dioxo-2H,3H,4H,10H-pyrimido[4,5-b]quinolin-3-ide => Phosphate + GDP + H+ + Coenzyme F420-1 in the cytosol. L-glutamate:coenzyme F420-0 ligase (GDP-forming) (EC 6.3.2.31), encoded by bin28.fa_assembly.RAST.CDS.29.
- L-Glutamate + GTP + Coenzyme F420-1 => Phosphate + GDP + H+ + Coenzyme F420 in the cytosol. L-glutamate:coenzyme F420-1 ligase (GDP-forming) (EC 6.3.2.34), encoded by bin28.fa_assembly.RAST.CDS.29.
- GSH + Formaldehyde <=> S-(Hydroxymethyl)glutathione in the cytosol. S-(hydroxymethyl)glutathione synthase (EC 4.4.1.22), no gene assigned.